AGORA2 Campylobacter coli 1957: Bile acid metabolism
Organism: Campylobacter coli 1957
3 reactions and 1 gene.

- 7alpha,12alpha-Dihydroxy-3-oxochol-4-enoate <-> H2O + 12alpha-Hydroxy-3-oxochola-4,6-dienoate in the cytosol. 7alpha,12alpha-dihydroxy-3-oxochol-4-enoate hydro-lyase, encoded by WP_002783559.1.
- Glycodeoxycholic Acid + H2O -> deoxycholic acid + Glycine + H+ in the periplasm. Glycodeoxycholate hydrolysis by bile salt hydrolase (EC 3.5.1.24), periplasmatic, no gene assigned.
- H2O + Taurodeoxycholic acid -> deoxycholic acid + Taurine in the periplasm. Taurodeoxycholate hydrolysis by bile salt hydrolase (EC 3.5.1.24), periplasmatic, no gene assigned.